sitosterol degradation to androstenedione in an organism or community that the file does not name
Subsystem of filtered-Reactions.tbl (DriesClose/Validation-PaRMMoSaHN), a genome-scale metabolic model of an organism or community that the file does not name. It holds 22 reactions and 2 genes.

- CoA + 3-Oxoadipyl-CoA -> Acetyl-CoA + Succinyl-CoA in the cytosol. Succinyl-CoA:acetyl-CoA C-acyltransferase (EC 2.3.1.9, 2.3.1.16), encoded by MAHDIM_08525 or MAHDIM_10125. KEGG R00829; MetaNetX MNXR94967.
- Acetyl-CoA + Propionyl-CoA <-> CoA + 2-Methylacetoacetyl-CoA in the cytosol. acetyl-CoA:propanoyl-CoA 2-C-acetyltransferase (EC 2.3.1.9, 2.3.1.16), encoded by MAHDIM_08525 or MAHDIM_10125. KEGG R00927; MetaNetX MNXR95195.
- Acetyl-CoA + Butyryl-CoA <-> CoA + 3-Oxohexanoyl-CoA in the cytosol. butanoyl-CoA:acetyl-CoA C-butanoyltransferase (EC 2.3.1.9, 2.3.1.16), encoded by MAHDIM_08525 or MAHDIM_10125. KEGG R01177; MetaNetX MNXR95196.
- Acetyl-CoA + Octanoyl-CoA <-> CoA + 3-Oxodecanoyl-CoA in the cytosol. Octanoyl-CoA:acetyl-CoA C-acyltransferase (EC 2.3.1.9, 2.3.1.16), encoded by MAHDIM_08525 or MAHDIM_10125. KEGG R03778; MetaNetX MNXR95198.
- Acetyl-CoA + Myristoyl-CoA <-> CoA + 3-Oxopalmitoyl-CoA in the cytosol. myristoyl-CoA:acetylCoA C-myristoyltransferase (EC 2.3.1.9, 2.3.1.16), encoded by MAHDIM_08525 or MAHDIM_10125. KEGG R03991; MetaNetX MNXR95203.
- Acetyl-CoA + Decanoyl-CoA <-> CoA + 3-Oxododecanoyl-CoA in the cytosol. Decanoyl-CoA:acetyl-CoA C-acyltransferase (EC 2.3.1.9, 2.3.1.16), encoded by MAHDIM_08525 or MAHDIM_10125. KEGG R04742; MetaNetX MNXR95200.
- Acetyl-CoA + Hexanoyl-CoA <-> CoA + 3-Oxooctanoyl-CoA in the cytosol. Hexanoyl-CoA:acetyl-CoA C-acyltransferase (EC 2.3.1.9, 2.3.1.16), encoded by MAHDIM_08525 or MAHDIM_10125. KEGG R04747; MetaNetX MNXR109092.
- CoA + Benzoyl acetyl-CoA <-> H+ + Acetyl-CoA + Benzoyl-CoA in the cytosol. rxn03796 (EC 2.3.1.9, 2.3.1.16), encoded by MAHDIM_08525 or MAHDIM_10125. KEGG R05506; MetaNetX MNXR109642.
- Acetyl-CoA + Acyl-CoA <-> CoA + 3-Oxoacyl-CoA in the cytosol. Acyl-CoA:acetyl-CoA C-acyltransferase (EC 2.3.1.9, 2.3.1.16), encoded by MAHDIM_08525 or MAHDIM_10125. KEGG R00391; MetaNetX MNXR100928.
- Acetyl-CoA + Lauroyl-CoA <-> CoA + 3-Oxotetradecanoyl-CoA in the cytosol. Lauroyl-CoA:acetyl-CoA C-acyltransferase (EC 2.3.1.9, 2.3.1.16), encoded by MAHDIM_08525 or MAHDIM_10125. KEGG R03858; MetaNetX MNXR95201.
- Acetyl-CoA + OPC6-CoA <-> CoA + 3-Oxo-OPC8-CoA in the cytosol. rxn07681 (EC 2.3.1.9, 2.3.1.16), encoded by MAHDIM_08525 or MAHDIM_10125. KEGG R07891; MetaNetX MNXR111474.
- Acetyl-CoA + OPC4-CoA <-> CoA + 3-Oxo-OPC6-CoA in the cytosol. rxn07685 (EC 2.3.1.9, 2.3.1.16), encoded by MAHDIM_08525 or MAHDIM_10125. KEGG R07895; MetaNetX MNXR111478.
- Acetyl-CoA + (+)-7-Isojasmonic acid CoA <-> CoA + 3-Oxo-OPC4-CoA in the cytosol. rxn07689 (EC 2.3.1.9, 2.3.1.16), encoded by MAHDIM_08525 or MAHDIM_10125. KEGG R07899; MetaNetX MNXR111482.
- Acetyl-CoA + (4Z,7Z,10Z,13Z,16Z,19Z)-Docosahexaenoyl-CoA <-> CoA + (6Z,9Z,12Z,15Z,18Z,21Z)-3-Oxotetracosahexa-6,9,12,15,18,21-enoyl-CoA in the cytosol. rxn07727 (EC 2.3.1.9, 2.3.1.16), encoded by MAHDIM_08525 or MAHDIM_10125. KEGG R07937; MetaNetX MNXR111520.
- Acetyl-CoA + (4Z,7Z,10Z,13Z,16Z)-Docosapentaenoyl-CoA <-> CoA + (6Z,9Z,12Z,15Z,18Z)-3-Oxotetracosapenta-6,9,12,15,18-enoyl-CoA in the cytosol. rxn07743 (EC 2.3.1.9, 2.3.1.16), encoded by MAHDIM_08525 or MAHDIM_10125. KEGG R07953; MetaNetX MNXR111536.
- CoA + 7-Methyl-3-oxo-6-octenoyl-CoA <-> Acetyl-CoA + 5-Methylhex-4-enoyl-CoA in the cytosol. 7-methyl-3-oxo-6-octenoyl-CoA:acetyl-CoA C-acyltransferase (EC 2.3.1.9, 2.3.1.16), encoded by MAHDIM_08525 or MAHDIM_10125. KEGG R08091; MetaNetX MNXR111670.
- CoA + 5-Methyl-3-oxo-4-hexenoyl-CoA <-> H+ + Acetyl-CoA + Dimethylacryloyl-CoA in the cytosol. 3-methylcrotonyl-CoA:acetyl-CoA C-acyltransferase (EC 2.3.1.9, 2.3.1.16), encoded by MAHDIM_08525 or MAHDIM_10125. KEGG R08095; MetaNetX MNXR111674.
- CoA + 3-Oxostearoyl-CoA -> H+ + Acetyl-CoA + Palmitoyl-CoA in the cytosol. 3-ketoacyl-CoA thiolase (EC 2.3.1.9, 2.3.1.16), encoded by MAHDIM_08525 or MAHDIM_10125.
- Propionyl-CoA + Choloyl-CoA <-> CoA + 3alpha,7alpha,12alpha-Trihydroxy-5beta-24-oxocholestanoyl-CoA in the cytosol. 3alpha,7alpha,12alpha-trihydroxy-5beta-cholanoyl-CoA:propanoyl-CoA C-acyltransferase (EC 2.3.1.176, 2.3.1.154), encoded by MAHDIM_10125. KEGG R03719; MetaNetX MNXR108369.
- CoA + 3alpha,7alpha-Dihydroxy-5beta-24-oxocholestanoyl-CoA -> Propionyl-CoA + Chenodeoxyglycocholoyl-CoA in the cytosol. acetyl-CoA C-acyltransferase, putative / 3-ketoacyl-CoA thiolase, putative (EC 2.3.1.9, 2.3.1.16), encoded by MAHDIM_08525 or MAHDIM_10125.
- Propionyl-CoA + 4,8,12-Trimethyltridecanoyl-CoA <-> CoA + 3-Oxopristanoyl-CoA in the cytosol. 4,8,12-Trimethyltridecanoyl-CoA:propanoyl-CoA C2-4,8,12-trimethyltridecanoyltransferase (EC 2.3.1.176, 2.3.1.154), encoded by MAHDIM_10125. KEGG R05330; MetaNetX MNXR109488.
- Propionyl-CoA + Chenodeoxycholoyl-CoA <-> CoA + 3alpha,7alpha-Dihydroxy-5beta-24-oxocholestanoyl-CoA in the cytosol. Propanoyl-CoA:acetyl-CoA C-acyltransferase (EC 2.3.1.176, 2.3.1.154), encoded by MAHDIM_10125. KEGG R04811; MetaNetX MNXR109135.